# Metabolic pathways - Microbulbifer variabilis (part 5 of 7)
KEGG pathway mvb01100
Organism: Microbulbifer variabilis (Prokaryotes > Bacteria > other Gammaproteobacteria > Microbulbifer)
Derived from the reference map by orthology, which does not show that the pathway is active here.
Only part of this genome's gene assignments is listed here.

Further reactions:
- (25R)-3alpha,7alpha,12alpha-Trihydroxy-5beta-cholestan-26-oyl-CoA <=> (25S)-3alpha,7alpha,12alpha-Trihydroxy-5beta-cholestan-26-oyl-CoA (R08734, EC 5.1.99.4). Catalysed by alpha-methylacyl-CoA racemase: MJO52_19420.
- (25R)-3alpha,7alpha-Dihydroxy-5beta-cholestanoyl-CoA <=> (25S)-3alpha,7alpha-Dihydroxy-5beta-cholestanoyl-CoA (R08739, EC 5.1.99.4). Catalysed by alpha-methylacyl-CoA racemase: MJO52_19420.
- 3-Hydroxypropionyl-CoA <=> Propenoyl-CoA. 3-Hydroxypropionyl-CoA <=> Propenoyl-CoA + H2O (R03045, EC 4.2.1.17). Catalysed by 3-hydroxyacyl-CoA dehydrogenase / enoyl-CoA hydratase / 3-hydroxybutyryl-CoA epimerase: MJO52_19410; 3-hydroxyacyl-CoA dehydrogenase / enoyl-CoA hydratase / 3-hydroxybutyryl-CoA epimerase / enoyl-CoA isomerase: fadB.
- (3S)-Citramalyl-CoA <=> Acetyl-CoA + Pyruvate (R00237, EC 4.1.3.25). Catalysed by (S)-citramalyl-CoA lyase: MJO52_13460.
- 2-Hydroxymuconate <=> gamma-Oxalocrotonate (R03966, EC 5.3.2.6). Catalysed by 4-oxalocrotonate tautomerase: MJO52_08745.
- 2-Hydroxy-5-methyl-cis,cis-muconate <=> 2-Oxo-5-methyl-cis-muconate (R05389, EC 5.3.2.6). Catalysed by 4-oxalocrotonate tautomerase: MJO52_08745.
- 3-Oxo-OPC8-CoA <=> OPC6-CoA. OPC6-CoA + Acetyl-CoA <=> CoA + 3-Oxo-OPC8-CoA (R07891, EC 2.3.1.16). Catalysed by acetyl-CoA acyltransferase: fadA.
- 3-Oxo-OPC6-CoA <=> OPC4-CoA. OPC4-CoA + Acetyl-CoA <=> CoA + 3-Oxo-OPC6-CoA (R07895, EC 2.3.1.16). Catalysed by acetyl-CoA acyltransferase: fadA.
- 3-Oxo-OPC4-CoA <=> (+)-7-Isojasmonic acid CoA. (+)-7-Isojasmonic acid CoA + Acetyl-CoA <=> CoA + 3-Oxo-OPC4-CoA (R07899, EC 2.3.1.16). Catalysed by acetyl-CoA acyltransferase: fadA.
- 2-Oxoglutarate <=> L-Glutamate. L-Glutamate + NADP+ + H2O <=> 2-Oxoglutarate + Ammonia + NADPH + H+ (R00248, EC 1.4.1.13). Catalysed by glutamate synthase (NADPH) large chain: gltB (MJO52_01245); glutamate synthase (NADPH) small chain: MJO52_01250.
- D-Erythrose 4-phosphate + Glycerone phosphate <=> Sedoheptulose 1,7-bisphosphate. Sedoheptulose 1,7-bisphosphate <=> Glycerone phosphate + D-Erythrose 4-phosphate (R01829, EC 4.1.2.13). Catalysed by fructose-bisphosphate aldolase, class I: MJO52_15290; fructose-bisphosphate aldolase, class II: fba.
- 5'-Methylthioadenosine <=> S-Methyl-5-thio-D-ribose 1-phosphate. 5'-Methylthioadenosine + Orthophosphate <=> Adenine + S-Methyl-5-thio-D-ribose 1-phosphate (R01402, EC 2.4.2.28). Catalysed by 5'-methylthioadenosine phosphorylase: mtnP (MJO52_15715); purine-nucleoside/S-methyl-5'-thioadenosine phosphorylase / adenosine deaminase: pgeF.
- trans-Anhydromevalonate 5-phosphate <=> Isopentenyl phosphate. trans-Anhydromevalonate 5-phosphate <=> Isopentenyl phosphate + CO2 (R12895, EC 4.1.1.126). Catalysed by flavin prenyltransferase: MJO52_16860.
- 5-Oxopentanoate <=> Glutarate. 5-Oxopentanoate + NAD+ + H2O <=> Glutarate + NADH + H+ (R02401, EC 1.2.1.20). Catalysed by succinate-semialdehyde dehydrogenase / glutarate-semialdehyde dehydrogenase: MJO52_04865, MJO52_10620, MJO52_19550.
- Glutarate <=> Glutaryl-CoA. Glutarate + Succinyl-CoA <=> Glutaryl-CoA + Succinate (R13035, EC 2.8.3.-). Catalysed by glutaryl-CoA transferase: MJO52_09785.
- Glutaryl-CoA <=> Crotonoyl-CoA. Glutaryl-CoA + Electron-transferring flavoprotein <=> Crotonoyl-CoA + Reduced electron-transferring flavoprotein + CO2 (R02488, EC 1.3.8.6). Catalysed by glutaryl-CoA dehydrogenase: MJO52_09740.
- 1,4-Dihydroxy-2-naphthoyl-CoA <=> 1,4-Dihydroxy-2-naphthoate. 1,4-Dihydroxy-2-naphthoyl-CoA + H2O <=> 1,4-Dihydroxy-2-naphthoate + CoA (R07262, EC 3.1.2.28). Catalysed by 1,4-dihydroxy-2-naphthoyl-CoA hydrolase: MJO52_18595.
- L-Lysine <=> D-Lysine (R00460, EC 5.1.1.10). Catalysed by amino-acid racemase: MJO52_04920.
- Hydrogenobyrinate a,c diamide <=> Cob(II)yrinate a,c diamide. Hydrogenobyrinate a,c diamide + Cobalt ion + ATP + H2O <=> Cob(II)yrinate a,c diamide + Orthophosphate + ADP + H+ (R05227, EC 6.6.1.2). Catalysed by cobaltochelatase CobN: cobN (MJO52_08415).
- 2-Phosphoglycolate <=> Glycolate. 2-Phosphoglycolate + H2O <=> Glycolate + Orthophosphate (R01334, EC 3.1.3.18). Catalysed by phosphoglycolate phosphatase: MJO52_11700.
- D-Glycerate <=> 3-Phospho-D-glycerate. ATP + D-Glycerate <=> ADP + 3-Phospho-D-glycerate (R01514, EC 2.7.1.31). Catalysed by D-glycerate 3-kinase: MJO52_03375.
- D-Ribulose 1-phosphate <=> Glycerone phosphate. D-Ribulose 1-phosphate <=> Glycerone phosphate + Glycolaldehyde (R12696, EC 4.1.2.17). Catalysed by L-fuculose-phosphate aldolase: MJO52_01690.
- Demethylmenaquinol <=> Menaquinol. Demethylmenaquinol + S-Adenosyl-L-methionine <=> Menaquinol + S-Adenosyl-L-homocysteine (R09736, EC 2.1.1.163). Catalysed by demethylmenaquinone methyltransferase / 2-methoxy-6-polyprenyl-1,4-benzoquinol methylase: ubiE.
- Cob(II)yrinate a,c diamide <=> Adenosyl cobyrinate a,c diamide. 2 ATP + 2 Cob(II)yrinate a,c diamide + [Reduced NADPH---hemoprotein reductase] <=> 2 Triphosphate + 2 Adenosyl cobyrinate a,c diamide + [Oxidized NADPH---hemoprotein reductase] (R12184, EC 2.5.1.17). Catalysed by cob(I)alamin adenosyltransferase: cobO (MJO52_18205).
- 5-Carboxy-2-pentenoyl-CoA <=> (3S)-3-Hydroxyadipyl-CoA. 5-Carboxy-2-pentenoyl-CoA + H2O <=> (3S)-3-Hydroxyadipyl-CoA (R06942, EC 4.2.1.17). Catalysed by 3-hydroxyacyl-CoA dehydrogenase / enoyl-CoA hydratase / 3-hydroxybutyryl-CoA epimerase: MJO52_19410; 3-hydroxyacyl-CoA dehydrogenase / enoyl-CoA hydratase / 3-hydroxybutyryl-CoA epimerase / enoyl-CoA isomerase: fadB.
- (3S)-3-Hydroxyadipyl-CoA <=> 3-Oxoadipyl-CoA. (3S)-3-Hydroxyadipyl-CoA + NAD+ <=> 3-Oxoadipyl-CoA + NADH + H+ (R06941, EC 1.1.1.35). Catalysed by 3-hydroxyacyl-CoA dehydrogenase / enoyl-CoA hydratase / 3-hydroxybutyryl-CoA epimerase: MJO52_19410; 3-hydroxyacyl-CoA dehydrogenase / enoyl-CoA hydratase / 3-hydroxybutyryl-CoA epimerase / enoyl-CoA isomerase: fadB.
- 3-Oxoadipyl-CoA <=> Succinyl-CoA. Succinyl-CoA + Acetyl-CoA <=> CoA + 3-Oxoadipyl-CoA (R00829, EC 2.3.1.16). Catalysed by acetyl-CoA acyltransferase: fadA.
- Coproporphyrin III <=> Fe-coproporphyrin III. Fe-coproporphyrin III + 2 H+ <=> Coproporphyrin III + Fe2+ (R11329, EC 4.99.1.9). Catalysed by protoporphyrin/coproporphyrin ferrochelatase: hemH.
- L-Formylkynurenine <=> L-Kynurenine. L-Formylkynurenine + H2O <=> Formate + L-Kynurenine (R01959, EC 3.5.1.9). Catalysed by arylformamidase: MJO52_16925.
- L-Galactose <=> L-Galactono-1,4-lactone. L-Galactose + NAD+ <=> L-Galactono-1,4-lactone + NADH + H+ (R07675, EC 1.1.1.122). Catalysed by D-threo-aldose 1-dehydrogenase: MJO52_11095.
- Pyruvate <=> L-Alanine. L-Alanine + 2-Oxoglutarate <=> Pyruvate + L-Glutamate (R00258, EC 2.6.1.2). Catalysed by alanine-synthesizing transaminase: MJO52_07270.
- N-Acetyl-L-citrulline <=> L-Citrulline. N-Acetyl-L-citrulline + H2O <=> Acetate + L-Citrulline (R09107, EC 3.5.1.16). Catalysed by acetylornithine deacetylase: argE.
- Indoleglycerol phosphate <=> Indole. Indoleglycerol phosphate <=> Indole + D-Glyceraldehyde 3-phosphate (R02340, EC 4.2.1.20). Catalysed by tryptophan synthase alpha chain: trpA; tryptophan synthase beta chain: trpB.
- Acetate <=> Acetyl-CoA. ATP + Acetate + CoA <=> AMP + Diphosphate + Acetyl-CoA (R00235, EC 6.2.1.1). Catalysed by acetyl-CoA synthetase: acs (MJO52_01635).
- 5,10-Methylenetetrahydrofolate <=> 5-Methyltetrahydrofolate. 5-Methyltetrahydrofolate + NAD+ <=> 5,10-Methylenetetrahydrofolate + NADH + H+ (R07168, EC 1.5.1.54). Catalysed by methylenetetrahydrofolate reductase (NADH): metF (MJO52_20520).
- Thiamin monophosphate <=> Thiamine. Thiamin monophosphate + H2O <=> Thiamine + Orthophosphate (R02135, EC 3.1.3.1, 3.1.3.100). Catalysed by alkaline phosphatase: MJO52_20615, MJO52_20620; ribosome biogenesis GTPase / thiamine phosphate phosphatase: rsgA (MJO52_01275), rsgA (MJO52_18030).
- 2-trans,6-trans-Farnesal <=> Farnesoic acid. 2-trans,6-trans-Farnesal + NAD+ + H2O <=> Farnesoic acid + NADH + H+ (R08146, EC 1.2.1.3). Catalysed by aldehyde dehydrogenase (NAD+): MJO52_05565, MJO52_06915, MJO52_17625.
- 3-Ureidopropionate <=> beta-Alanine. 3-Ureidopropionate + H2O <=> beta-Alanine + CO2 + Ammonia (R00905, EC 3.5.1.6). Catalysed by beta-ureidopropionase / N-carbamoyl-L-amino-acid hydrolase: MJO52_03410.
- (R)-3-Ureidoisobutyrate <=> (R)-3-Amino-2-methylpropanoate. (R)-3-Ureidoisobutyrate + H2O <=> (R)-3-Amino-2-methylpropanoate + CO2 + Ammonia (R04666, EC 3.5.1.6). Catalysed by beta-ureidopropionase / N-carbamoyl-L-amino-acid hydrolase: MJO52_03410.
- (S)-Allantoin <=> Allantoate. (S)-Allantoin + H2O <=> Allantoate (R02425, EC 3.5.2.5). Catalysed by allantoinase: MJO52_14370.
- L-Threonine <=> 2-Oxobutanoate. L-Threonine <=> 2-Oxobutanoate + Ammonia (R00996, EC 4.3.1.19). Catalysed by threonine dehydratase: MJO52_05570, ilvA (MJO52_19370).
- Ammonia <=> L-Glutamine. ATP + L-Glutamate + Ammonia <=> ADP + Orthophosphate + L-Glutamine (R00253, EC 6.3.1.2). Catalysed by glutamine synthetase: MJO52_11570, MJO52_14295, MJO52_16975, glnA (MJO52_20040).
- (2R)-3-Sulfolactate <=> 3-Sulfopyruvate. (2R)-3-Sulfolactate + NAD+ <=> 3-Sulfopyruvate + NADH + H+ (R07136, EC 1.1.1.37). Catalysed by malate dehydrogenase: MJO52_11620.
- Sedoheptulose 7-phosphate <=> D-glycero-beta-D-manno-Heptose 7-phosphate (R05645, EC 5.3.1.28). Catalysed by D-sedoheptulose 7-phosphate isomerase: MJO52_15985.
- D-glycero-beta-D-manno-Heptose 1,7-bisphosphate <=> D-glycero-beta-D-manno-Heptose 1-phosphate. D-glycero-beta-D-manno-Heptose 1,7-bisphosphate + H2O <=> D-glycero-beta-D-manno-Heptose 1-phosphate + Orthophosphate (R05647, EC 3.1.3.82). Catalysed by D-glycero-D-manno-heptose 1,7-bisphosphate phosphatase: gmhB.
- 3-Oxopropanoate <=> Acetyl-CoA. 3-Oxopropanoate + CoA + NAD+ <=> Acetyl-CoA + CO2 + NADH + H+ (R00705, EC 1.2.1.18, 1.2.1.27). Catalysed by malonate-semialdehyde dehydrogenase (acetylating) / methylmalonate-semialdehyde dehydrogenase: MJO52_07160, MJO52_18955.
- 3-Oxopropanoate <=> Acetyl-CoA. 3-Oxopropanoate + CoA + NADP+ <=> Acetyl-CoA + CO2 + NADPH + H+ (R00706, EC 1.2.1.18). Catalysed by malonate-semialdehyde dehydrogenase (acetylating) / methylmalonate-semialdehyde dehydrogenase: MJO52_07160, MJO52_18955.
- O-Phospho-L-homoserine <=> L-Threonine. O-Phospho-L-homoserine + H2O <=> L-Threonine + Orthophosphate (R01466, EC 4.2.3.1). Catalysed by threonine synthase: thrC (MJO52_14800).
- N-Acylsphingosine <=> Sphingosine. N-Acylsphingosine + H2O <=> Fatty acid + Sphingosine (R01494, EC 3.5.1.23). Catalysed by neutral ceramidase: MJO52_14475.
- Reduced FMN <=> FMN. Reduced FMN + NAD+ <=> FMN + NADH + H+ (R05705, EC 1.5.1.36). Catalysed by 4-hydroxyphenylacetate 3-hydroxylase, reductase component: MJO52_16720.
- 5-Carboxymethyl-2-hydroxymuconate <=> 5-Carboxy-2-oxohept-3-enedioate (R04379, EC 5.3.3.10). Catalysed by 5-carboxymethyl-2-hydroxymuconate isomerase: MJO52_15500.
- L-Serine <=> Pyruvate. L-Serine <=> Pyruvate + Ammonia (R00220, EC 4.3.1.17, 4.3.1.19). Catalysed by L-serine dehydratase: MJO52_09675; threonine dehydratase: MJO52_05570, ilvA.
- 3-Aminopropanal <=> beta-Alanine. 3-Aminopropanal + NAD+ + H2O <=> beta-Alanine + NADH + H+ (R00904, EC 1.2.1.3). Catalysed by aldehyde dehydrogenase (NAD+): MJO52_05565, MJO52_06915, MJO52_17625.
- 8-Amino-7-(carboxyamino)nonanoate <=> Dethiobiotin. 8-Amino-7-(carboxyamino)nonanoate + ATP <=> Dethiobiotin + ADP + Orthophosphate (R12934, EC 6.3.3.3). Catalysed by dethiobiotin synthetase: bioD.
- L-Histidine <=> Hercynine. L-Histidine + 3 S-Adenosyl-L-methionine + H+ <=> Hercynine + 3 S-Adenosyl-L-homocysteine (R01169, EC 2.1.1.44). Catalysed by L-histidine Nalpha-methyltransferase: egtD (MJO52_11325).
- 1D-myo-Inositol 3-phosphate <=> myo-Inositol. 1D-myo-Inositol 3-phosphate + H2O <=> myo-Inositol + Orthophosphate (R01187, EC 3.1.3.25). Catalysed by myo-inositol-1(or 4)-monophosphatase: MJO52_04760.
- L-Arginine <=> Agmatine. L-Arginine <=> Agmatine + CO2 (R00566, EC 4.1.1.19). Catalysed by arginine decarboxylase: MJO52_13135; arginine decarboxylase: speA (MJO52_01600), MJO52_16640.
- N4-Acetylaminobutanal <=> 4-Acetamidobutanoate. N4-Acetylaminobutanal + NAD+ + H2O <=> 4-Acetamidobutanoate + NADH + H+ (R05050, EC 1.2.1.3). Catalysed by aldehyde dehydrogenase (NAD+): MJO52_05565, MJO52_06915, MJO52_17625.
- gamma-L-Glutamylputrescine <=> gamma-Glutamyl-gamma-aminobutyraldehyde. gamma-L-Glutamylputrescine + H2O + Oxygen <=> gamma-Glutamyl-gamma-aminobutyraldehyde + Ammonia + Hydrogen peroxide (R07415, EC 1.4.3.-). Catalysed by gamma-glutamylputrescine oxidase: MJO52_11565.
- (S)-Malate <=> Pyruvate + CO2. (S)-Malate + NADP+ <=> Pyruvate + CO2 + NADPH + H+ (R00216, EC 1.1.1.40). Catalysed by malate dehydrogenase (oxaloacetate-decarboxylating)(NADP+): MJO52_20670, MJO52_20785.
- UDP-alpha-D-galactose <=> UDP-glucose. UDP-glucose <=> UDP-alpha-D-galactose (R00291, EC 5.1.3.2). Catalysed by UDP-glucose 4-epimerase: galE (MJO52_02135), MJO52_09580.
- 2,5-Dioxopentanoate <=> 2-Oxoglutarate. 2,5-Dioxopentanoate + NADP+ + H2O <=> 2-Oxoglutarate + NADPH + H+ (R00264, EC 1.2.1.3). Catalysed by aldehyde dehydrogenase (NAD+): MJO52_05565, MJO52_06915, MJO52_17625.
- (S)-1-Pyrroline-5-carboxylate <=> L-Proline. L-Proline + NAD+ <=> (S)-1-Pyrroline-5-carboxylate + NADH + H+ (R01248, EC 1.5.1.2). Catalysed by pyrroline-5-carboxylate reductase: proC.
- Prephenate <=> Phenylpyruvate. Prephenate <=> Phenylpyruvate + H2O + CO2 (R01373, EC 4.2.1.51). Catalysed by chorismate mutase / prephenate dehydratase: pheA.
- Phenylpyruvate <=> L-Phenylalanine. L-Phenylalanine + 2-Oxoglutarate <=> Phenylpyruvate + L-Glutamate (R00694, EC 2.6.1.1, 2.6.1.9). Catalysed by aspartate aminotransferase: MJO52_08125; histidinol-phosphate aminotransferase: hisC.
- Prephenate <=> 3-(4-Hydroxyphenyl)pyruvate. Prephenate + NAD+ <=> 3-(4-Hydroxyphenyl)pyruvate + CO2 + NADH + H+ (R01728, EC 1.3.1.12). Catalysed by cyclohexadieny/prephenate dehydrogenase / 3-phosphoshikimate 1-carboxyvinyltransferase: MJO52_14180.
- L-Ornithine <=> D-Ornithine (R00672, EC 5.1.1.10). Catalysed by amino-acid racemase: MJO52_04920.
- L-Arogenate <=> L-Phenylalanine. L-Arogenate <=> L-Phenylalanine + H2O + CO2 (R00691, EC 4.2.1.51). Catalysed by chorismate mutase / prephenate dehydratase: pheA.
- UDP-glucuronate <=> UDP-D-xylose. UDP-glucuronate <=> UDP-D-xylose + CO2 (R01384, EC 4.1.1.35). Catalysed by UDP-glucuronate decarboxylase: MJO52_08530.
- UDP-glucose <=> UDP-6-sulfoquinovose. UDP-glucose + Sulfite <=> UDP-6-sulfoquinovose + H2O (R05775, EC 3.13.1.1). Catalysed by UDP-sulfoquinovose synthase: MJO52_04895, MJO52_13110.
- D-Glucose 1-phosphate <=> D-Glucose 6-phosphate (R08639, EC 5.4.2.2). Catalysed by phosphomannomutase / phosphoglucomutase: MJO52_20830.
- Hexadecanoic acid <=> Palmitoyl-CoA. ATP + Hexadecanoic acid + CoA <=> AMP + Palmitoyl-CoA + Diphosphate (R01280, EC 6.2.1.3). Catalysed by long-chain-fatty-acid---CoA ligase: MJO52_07655, MJO52_16770, MJO52_18830.
- Ubiquinone + NADH + H+ => Ubiquinol + NAD+. Ubiquinone + NADH + H+ + 4 H+ <=> Ubiquinol + NAD+ + 4 H+ (R11945, EC 7.1.1.2). Catalysed by NADH-quinone oxidoreductase subunit A: ndhC (MJO52_04995); NADH-quinone oxidoreductase subunit B: MJO52_04990; NADH-quinone oxidoreductase subunit E: nuoE (MJO52_04980); NADH-quinone oxidoreductase subunit F: nuoF (MJO52_04975); NADH-quinone oxidoreductase subunit G: nuoG (MJO52_04970); NADH-quinone oxidoreductase subunit H: nuoH (MJO52_04965); NADH-quinone oxidoreductase subunit I: nuoI (MJO52_04960); NADH-quinone oxidoreductase subunit J: nuoJ (MJO52_04955); NADH-quinone oxidoreductase subunit K: nuoK (MJO52_04950); NADH-quinone oxidoreductase subunit L: nuoL (MJO52_04945); NADH-quinone oxidoreductase subunit M: nuoM (MJO52_04940); NADH-quinone oxidoreductase subunit N: MJO52_04935; NADH-quinone oxidoreductase subunit C/D: nuoC (MJO52_04985).
- D-Ribose 5-phosphate <=> 5-Phospho-alpha-D-ribose 1-diphosphate. ATP + D-Ribose 5-phosphate <=> AMP + 5-Phospho-alpha-D-ribose 1-diphosphate (R01049, EC 2.7.6.1). Catalysed by ribose-phosphate pyrophosphokinase: prs (MJO52_00310), MJO52_16300.
- 2-Oxoadipate <=> Glutaryl-CoA. 2-Oxoadipate + CoA + NAD+ <=> Glutaryl-CoA + CO2 + NADH + H+ (R01933, EC 1.2.1.-). Catalysed by dihydrolipoyl dehydrogenase: lpdA; 2-oxoglutarate dehydrogenase E2 component (dihydrolipoamide succinyltransferase): odhB.
- Malonyl-[acyl-carrier protein] + Hexadecanoyl-[acp] <=> 3-Oxostearoyl-[acp]. Hexadecanoyl-[acp] + Malonyl-[acyl-carrier protein] <=> 3-Oxostearoyl-[acp] + Acyl-carrier protein + CO2 (R07762, EC 2.3.1.179, 2.3.1.41). Catalysed by 3-oxoacyl-[acyl-carrier-protein] synthase I: MJO52_00445, fabB; 3-oxoacyl-[acyl-carrier-protein] synthase II: MJO52_00460, fabF.
- 3-Oxostearoyl-[acp] <=> (3R)-3-Hydroxyoctadecanoyl-[acyl-carrier protein]. 3-Oxostearoyl-[acp] + NADPH + H+ <=> (3R)-3-Hydroxyoctadecanoyl-[acyl-carrier protein] + NADP+ (R07763, EC 1.1.1.100). Catalysed by 3-oxoacyl-[acyl-carrier protein] reductase: fabG, MJO52_05600.
- (3R)-3-Hydroxyoctadecanoyl-[acyl-carrier protein] <=> (2E)-Octadecenoyl-[acp]. (3R)-3-Hydroxyoctadecanoyl-[acyl-carrier protein] <=> (2E)-Octadecenoyl-[acp] + H2O (R07764, EC 2.3.1.-, 4.2.1.-). Catalysed by 3-hydroxyacyl-[acyl-carrier-protein] dehydratase: fabZ.
- Retinol <=> Retinal. Retinol + NAD+ <=> Retinal + NADH + H+ (R02124, EC 1.1.1.1). Catalysed by S-(hydroxymethyl)glutathione dehydrogenase / alcohol dehydrogenase: MJO52_17890.
- CoA <=> Acyl-carrier protein. CoA + Apo-[acyl-carrier protein] <=> Adenosine 3',5'-bisphosphate + Acyl-carrier protein (R01625, EC 2.7.8.7). Catalysed by holo-[acyl-carrier protein] synthase: acpS (MJO52_14580).
- Acyl-carrier protein <=> Pantetheine 4'-phosphate. Acyl-carrier protein + H2O <=> Pantetheine 4'-phosphate + Apo-[acyl-carrier protein] (R01623, EC 3.1.4.14). Catalysed by acyl carrier protein phosphodiesterase: MJO52_20685.
- Pantetheine 4'-phosphate <=> Dephospho-CoA. Dephospho-CoA + H2O <=> Pantetheine 4'-phosphate + AMP (R03036, EC 3.6.1.9). Catalysed by nucleoside triphosphate diphosphatase: mazG (MJO52_14560).
- Acetoacetyl-CoA <=> Acetoacetate. ATP + Acetoacetate + CoA <=> AMP + Diphosphate + Acetoacetyl-CoA (R01357, EC 6.2.1.16). Catalysed by acetoacetyl-CoA synthetase: MJO52_15155.
- (S)-3-Hydroxybutanoyl-CoA <=> (R)-3-Hydroxybutanoyl-CoA (R03276, EC 5.1.2.3). Catalysed by 3-hydroxyacyl-CoA dehydrogenase / enoyl-CoA hydratase / 3-hydroxybutyryl-CoA epimerase: MJO52_19410; 3-hydroxyacyl-CoA dehydrogenase / enoyl-CoA hydratase / 3-hydroxybutyryl-CoA epimerase / enoyl-CoA isomerase: fadB.
- Crotonoyl-CoA <=> Butanoyl-CoA. Butanoyl-CoA + NAD+ <=> Crotonoyl-CoA + NADH + H+ (R01171, EC 1.3.1.44). Catalysed by enoyl-[acyl-carrier protein] reductase / trans-2-enoyl-CoA reductase (NAD+): MJO52_04010.
- 3-Oxopropanoate <=> beta-Alanine. L-Alanine + 3-Oxopropanoate <=> Pyruvate + beta-Alanine (R00907, EC 2.6.1.18). Catalysed by beta-alanine--pyruvate transaminase: MJO52_19450, MJO52_19545.
- Propanoyl-CoA <=> Propanoyl phosphate. Propanoyl-CoA + Orthophosphate <=> Propanoyl phosphate + CoA (R00921, EC 2.3.1.8). Catalysed by phosphate acetyltransferase: pta.
- Propanoyl-CoA <=> 2-Methylacetoacetyl-CoA. Propanoyl-CoA + Acetyl-CoA <=> CoA + 2-Methylacetoacetyl-CoA (R00927, EC 2.3.1.16). Catalysed by acetyl-CoA acyltransferase: fadA.
- Propanoyl-CoA <=> Enzyme N6-(S-propyldihydrolipoyl)lysine. Propanoyl-CoA + Enzyme N6-(dihydrolipoyl)lysine <=> CoA + Enzyme N6-(S-propyldihydrolipoyl)lysine (R10998, EC 2.3.1.168). Catalysed by 2-oxoisovalerate dehydrogenase E2 component (dihydrolipoyl transacylase): MJO52_21135.
- Fumarate <=> L-Aspartate. L-Aspartate <=> Fumarate + Ammonia (R00490, EC 4.3.1.1). Catalysed by aspartate ammonia-lyase: aspA (MJO52_14820).
- L-Glutamate <=> L-Glutamine. L-Glutamine + H2O <=> L-Glutamate + Ammonia (R00256, EC 6.3.5.5). Catalysed by carbamoyl-phosphate synthase large subunit: carB; carbamoyl-phosphate synthase small subunit: carA.
- L-Glutamate <=> D-Glutamate (R00260, EC 5.1.1.3). Catalysed by glutamate racemase: murI (MJO52_09355).
- 2-Oxoglutarate <=> L-Glutamate. 2 L-Glutamate + NADP+ <=> L-Glutamine + 2-Oxoglutarate + NADPH + H+ (R00114, EC 1.4.1.13). Catalysed by glutamate synthase (NADPH) large chain: gltB; glutamate synthase (NADPH) small chain: MJO52_01250.
- L-Glutamate <=> (S)-1-Pyrroline-5-carboxylate. (S)-1-Pyrroline-5-carboxylate + NAD+ + 2 H2O <=> L-Glutamate + NADH + H+ (R00707, EC 1.2.1.88). Catalysed by RHH-type transcriptional regulator, proline utilization regulon repressor / proline dehydrogenase / delta 1-pyrroline-5-carboxylate dehydrogenase: putA.
- 2-Oxoglutarate <=> L-Glutamate. L-Glutamate + NAD+ + H2O <=> 2-Oxoglutarate + Ammonia + NADH + H+ (R00243, EC 1.4.1.2). Catalysed by glutamate dehydrogenase: MJO52_12420.
- (4R)-4-Hydroxy-2-oxoglutarate <=> L-erythro-4-Hydroxyglutamate. L-erythro-4-Hydroxyglutamate + 2-Oxoglutarate <=> (4R)-4-Hydroxy-2-oxoglutarate + L-Glutamate (R05052, EC 2.6.1.1). Catalysed by aspartate aminotransferase: MJO52_08125.
- L-erythro-4-Hydroxyglutamate <=> L-1-Pyrroline-3-hydroxy-5-carboxylate. L-1-Pyrroline-3-hydroxy-5-carboxylate + NAD+ + 2 H2O <=> L-erythro-4-Hydroxyglutamate + NADH + H+ (R04444, EC 1.2.1.88). Catalysed by RHH-type transcriptional regulator, proline utilization regulon repressor / proline dehydrogenase / delta 1-pyrroline-5-carboxylate dehydrogenase: putA.
- L-erythro-4-Hydroxyglutamate <=> L-1-Pyrroline-3-hydroxy-5-carboxylate. L-1-Pyrroline-3-hydroxy-5-carboxylate + NADP+ + 2 H2O <=> L-erythro-4-Hydroxyglutamate + NADPH + H+ (R04445, EC 1.2.1.88). Catalysed by RHH-type transcriptional regulator, proline utilization regulon repressor / proline dehydrogenase / delta 1-pyrroline-5-carboxylate dehydrogenase: putA.
- L-erythro-4-Hydroxyglutamate <=> L-4-Hydroxyglutamate semialdehyde. L-erythro-4-Hydroxyglutamate + NADH + H+ <=> L-4-Hydroxyglutamate semialdehyde + NAD+ + H2O (R05051, EC 1.2.1.88). Catalysed by RHH-type transcriptional regulator, proline utilization regulon repressor / proline dehydrogenase / delta 1-pyrroline-5-carboxylate dehydrogenase: putA.
- Glycine <=> L-2-Amino-3-oxobutanoic acid. Acetyl-CoA + Glycine <=> CoA + L-2-Amino-3-oxobutanoic acid (R00371, EC 2.3.1.29). Catalysed by glycine C-acetyltransferase: MJO52_06905.
- L-Threonine <=> L-2-Amino-3-oxobutanoic acid. L-Threonine + NAD+ <=> L-2-Amino-3-oxobutanoic acid + NADH + H+ (R01465, EC 1.1.1.103). Catalysed by threonine 3-dehydrogenase: tdh (MJO52_06900).
- Acetate <=> Acetyl adenylate. ATP + Acetate <=> Diphosphate + Acetyl adenylate (R00316, EC 6.2.1.1). Catalysed by acetyl-CoA synthetase: acs.
- Acetyl adenylate <=> Acetyl-CoA. Acetyl adenylate + CoA <=> AMP + Acetyl-CoA (R00236, EC 6.2.1.1). Catalysed by acetyl-CoA synthetase: acs.
- Acetaldehyde <=> Acetate. Acetaldehyde + NAD+ + H2O <=> Acetate + NADH + H+ (R00710, EC 1.2.1.3). Catalysed by aldehyde dehydrogenase (NAD+): MJO52_05565, MJO52_06915, MJO52_17625.
- Acetaldehyde <=> Phosphonoacetaldehyde. Phosphonoacetaldehyde + H2O <=> Acetaldehyde + Orthophosphate (R00747, EC 3.11.1.1). Catalysed by phosphonoacetaldehyde hydrolase: MJO52_16620.
- Pyruvate <=> Acetyl-CoA. Pyruvate + CoA + NAD+ <=> Acetyl-CoA + CO2 + NADH + H+ (R00209, EC 1.2.1.104). Catalysed by pyruvate dehydrogenase E1 component: aceE (MJO52_03880); dihydrolipoyl dehydrogenase: lpdA; pyruvate dehydrogenase E2 component (dihydrolipoyllysine-residue acetyltransferase): aceF (MJO52_03885).
- L-Cysteate <=> 3-Sulfopyruvate. L-Cysteate + 2-Oxoglutarate <=> 3-Sulfopyruvate + L-Glutamate (R02433, EC 2.6.1.1). Catalysed by aspartate aminotransferase: MJO52_08125.
- D-Alanine <=> D-Alanyl-D-alanine. ATP + 2 D-Alanine <=> ADP + Orthophosphate + D-Alanyl-D-alanine (R01150, EC 6.3.2.4). Catalysed by D-alanine-D-alanine ligase: MJO52_17985.
- Pyruvate <=> Mercaptopyruvate. Mercaptopyruvate + Thioredoxin <=> Hydrogen sulfide + Pyruvate + Thioredoxin disulfide (R03105, EC 2.8.1.2). Catalysed by thiosulfate/3-mercaptopyruvate sulfurtransferase: MJO52_01270, MJO52_09720.
- L-Cysteine <=> D-Cysteine (R00903, EC 5.1.1.10). Catalysed by amino-acid racemase: MJO52_04920.
- D-Cysteine <=> Pyruvate. D-Cysteine + H2O <=> Hydrogen sulfide + Ammonia + Pyruvate (R01874, EC 4.4.1.15). Catalysed by D-cysteine desulfhydrase: MJO52_11585.
- Pyruvate <=> Acetate. Pyruvate + Ubiquinone + H2O <=> Acetate + Ubiquinol + CO2 (R03145, EC 1.2.5.1). Catalysed by pyruvate dehydrogenase (quinone): MJO52_13130.
- 3-Sulfinylpyruvate <=> 3-Sulfino-L-alanine. 3-Sulfino-L-alanine + 2-Oxoglutarate <=> 3-Sulfinylpyruvate + L-Glutamate (R02619, EC 2.6.1.1). Catalysed by aspartate aminotransferase: MJO52_08125.
- L-Cysteine + [Enzyme]-cysteine <=> [Enzyme]-S-sulfanylcysteine. [Enzyme]-cysteine + L-Cysteine <=> [Enzyme]-S-sulfanylcysteine + L-Alanine (R07460, EC 2.8.1.7). Catalysed by cysteine desulfurase: MJO52_04775.
- 3-Sulfino-L-alanine <=> Hypotaurine. 3-Sulfino-L-alanine <=> Hypotaurine + CO2 (R02466, EC 4.1.1.15). Catalysed by glutamate decarboxylase: MJO52_09530.
- Taurine <=> L-Cysteate. L-Cysteate <=> Taurine + CO2 (R01682, EC 4.1.1.15). Catalysed by glutamate decarboxylase: MJO52_09530.
- Mercaptopyruvate <=> L-Cysteine. L-Cysteine + 2-Oxoglutarate <=> Mercaptopyruvate + Glutamate (R00896, EC 2.6.1.1). Catalysed by aspartate aminotransferase: MJO52_08125.
- Phosphoenolpyruvate <=> Pyruvate. Nucleoside triphosphate + Pyruvate <=> NDP + Phosphoenolpyruvate (R02320, EC 2.7.1.40). Catalysed by pyruvate kinase: pyk.
- Oxaloacetate <=> L-Aspartate. L-Aspartate + H2O + Oxygen <=> Oxaloacetate + Ammonia + Hydrogen peroxide (R00357, EC 1.4.3.16). Catalysed by L-aspartate oxidase: nadB.
- Oxaloacetate <=> Pyruvate. Oxaloacetate + 2 Sodium cation <=> Pyruvate + CO2 + 2 Sodium cation (R12212, EC 7.2.4.2). Catalysed by oxaloacetate decarboxylase (Na+ extruding) subunit alpha: oadA (MJO52_07095); oxaloacetate decarboxylase (Na+ extruding) subunit gamma: MJO52_07090; carboxybiotin decarboxylase: MJO52_07100.
- Glyoxylate <=> Glycolate. Glycolate + NAD+ <=> Glyoxylate + NADH + H+ (R00717, EC 1.1.1.29). Catalysed by glycerate dehydrogenase: MJO52_03590.
- 2-Oxoglutarate <=> Succinyl-CoA. 2-Oxoglutarate + CoA + NAD+ <=> Succinyl-CoA + CO2 + NADH + H+ (R08549, EC 1.2.1.105). Catalysed by 2-oxoglutarate dehydrogenase E1 component: MJO52_15755; dihydrolipoyl dehydrogenase: lpdA; 2-oxoglutarate dehydrogenase E2 component (dihydrolipoamide succinyltransferase): odhB.
- L-Glutamine <=> D-Glutamine (R00579, EC 5.1.1.10). Catalysed by amino-acid racemase: MJO52_04920.
- (3S)-Citramalyl-CoA <=> Itaconyl-CoA. (3S)-Citramalyl-CoA <=> Itaconyl-CoA + H2O (R02491, EC 4.2.1.56). Catalysed by itaconyl-CoA hydratase: MJO52_13465.
- 5'-Methylthioadenosine <=> 5'-S-Methyl-5'-thioinosine. 5'-Methylthioadenosine + H2O <=> 5'-S-Methyl-5'-thioinosine + Ammonia (R09660, EC 3.5.4.31). Catalysed by 5-methylthioadenosine/S-adenosylhomocysteine deaminase: MJO52_14200.
- 2-Methylpropanoyl-CoA <=> 2-Methylprop-2-enoyl-CoA. 2-Methylpropanoyl-CoA + Acceptor <=> 2-Methylprop-2-enoyl-CoA + Reduced acceptor (R02661, EC 1.3.8.7). Catalysed by acyl-CoA dehydrogenase: MJO52_04590, MJO52_06340, MJO52_08670, MJO52_09435.
- 2-Methylprop-2-enoyl-CoA <=> (S)-3-Hydroxyisobutyryl-CoA. 2-Methylprop-2-enoyl-CoA + H2O <=> (S)-3-Hydroxyisobutyryl-CoA (R04224, EC 4.2.1.17). Catalysed by 3-hydroxyacyl-CoA dehydrogenase / enoyl-CoA hydratase / 3-hydroxybutyryl-CoA epimerase: MJO52_19410; 3-hydroxyacyl-CoA dehydrogenase / enoyl-CoA hydratase / 3-hydroxybutyryl-CoA epimerase / enoyl-CoA isomerase: fadB.
- (S)-3-Hydroxyisobutyrate <=> (S)-Methylmalonate semialdehyde. (S)-3-Hydroxyisobutyrate + NAD+ <=> (S)-Methylmalonate semialdehyde + NADH + H+ (R05066, EC 1.1.1.31). Catalysed by 3-hydroxyisobutyrate dehydrogenase: mmsB (MJO52_18145), mmsB (MJO52_18960).
- (S)-Methylmalonate semialdehyde <=> Propanoyl-CoA. (S)-Methylmalonate semialdehyde + CoA + NAD+ <=> Propanoyl-CoA + CO2 + NADH + H+ (R00935, EC 1.2.1.27). Catalysed by malonate-semialdehyde dehydrogenase (acetylating) / methylmalonate-semialdehyde dehydrogenase: MJO52_07160, MJO52_18955.
- (S)-Methylmalonate semialdehyde <=> Methylmalonate. (S)-Methylmalonate semialdehyde + NAD+ + H2O <=> Methylmalonate + NADH + H+ (R03869, EC 1.2.1.3). Catalysed by aldehyde dehydrogenase (NAD+): MJO52_05565, MJO52_06915, MJO52_17625.
- (S)-Methylmalonate semialdehyde <=> L-3-Aminoisobutanoate. L-Alanine + (S)-Methylmalonate semialdehyde <=> Pyruvate + L-3-Aminoisobutanoate (R04187, EC 2.6.1.18). Catalysed by beta-alanine--pyruvate transaminase: MJO52_19450, MJO52_19545.
- 2-Methylpropanoyl-CoA <=> [Dihydrolipoyllysine-residue (2-methylpropanoyl)transferase] S-(2-methylpropanoyl)dihydrolipoyllysine. 2-Methylpropanoyl-CoA + Enzyme N6-(dihydrolipoyl)lysine <=> CoA + [Dihydrolipoyllysine-residue (2-methylpropanoyl)transferase] S-(2-methylpropanoyl)dihydrolipoyllysine (R02662, EC 2.3.1.168). Catalysed by 2-oxoisovalerate dehydrogenase E2 component (dihydrolipoyl transacylase): MJO52_21135.
- (9Z,12Z,15Z)-Octadecatrienoic acid <=> Phosphatidylcholine. Phosphatidylcholine + H2O <=> 1-Acyl-sn-glycero-3-phosphocholine + (9Z,12Z,15Z)-Octadecatrienoic acid (R07859, EC 3.1.1.4). Catalysed by phospholipase A1/A2: MJO52_16650.
- (9Z,12Z,15Z)-Octadecatrienoic acid <=> Phosphatidylcholine. Phosphatidylcholine + H2O <=> 2-Acyl-sn-glycero-3-phosphocholine + (9Z,12Z,15Z)-Octadecatrienoic acid (R07860, EC 3.1.1.32). Catalysed by phospholipase A1/A2: MJO52_16650.
- Phenylpyruvate <=> 2-Hydroxyphenylacetate. Phenylpyruvate + Oxygen <=> 2-Hydroxyphenylacetate + CO2 (R01372, EC 1.13.11.27). Catalysed by 4-hydroxyphenylpyruvate dioxygenase: hppD.
- L-Phenylalanine <=> 2-Phenylacetamide. L-Phenylalanine + Oxygen <=> 2-Phenylacetamide + CO2 (R00698, EC 1.11.1.21). Catalysed by catalase-peroxidase: katG (MJO52_17855).
- L-Phenylalanine <=> L-Tyrosine. Tetrahydrobiopterin + L-Phenylalanine + Oxygen <=> Dihydrobiopterin + L-Tyrosine + H2O (R01795, EC 1.14.16.1). Catalysed by phenylalanine-4-hydroxylase: phhA (MJO52_09770).
- 4-Hydroxyphenylacetate <=> 3,4-Dihydroxyphenylacetate. 4-Hydroxyphenylacetate + Oxygen + NADH + H+ <=> 3,4-Dihydroxyphenylacetate + NAD+ + H2O (R02698, EC 1.14.14.9). Catalysed by 4-hydroxyphenylacetate 3-hydroxylase, reductase component: MJO52_16720.
- Mandelonitrile <=> Prunasin. Prunasin + H2O <=> Mandelonitrile + D-Glucose (R02558, EC 3.2.1.21). Catalysed by beta-glucosidase: MJO52_06220.
- Prunasin <=> Amygdalin. Prunasin + D-Glucose <=> Amygdalin + H2O (R02985, EC 3.2.1.21). Catalysed by beta-glucosidase: MJO52_06220.
